Pyruvate Metabolism in Escherichia coli str. K-12 substr. MG1655
Subsystem of iAF1260b (zakandrewking/Theseus), a genome-scale metabolic model of Escherichia coli str. K-12 substr. MG1655. It holds 9 reactions and 36 genes.

1. acetate kinase, EC 2.7.2.1, 2.7.2.15
   ATP + Acetate <=> ADP + Acetyl phosphate  (cytosol)
   Genes: tdcD [b3115] or ackA [b2296] or purT [b1849]

2. phosphotransacetylase, EC 2.3.1.8
   Acetyl CoA + Phosphate <=> Acetyl phosphate + CoA  (cytosol)
   Genes: pta [b2297] or eutD [b2458]

3. acetyl CoA synthetase, EC 6.2.1.1
   ATP + Acetate + CoA => Acetyl CoA + Diphosphate + AMP  (cytosol)
   Genes: acs [b4069]

4. acetaldehyde dehydrogenase acetylating, EC 1.2.1.10
   Acetaldehyde + NAD+ + CoA <=> Acetyl CoA + Nicotinamide adenine dinucleotide reduced + H  (cytosol)
   Genes: mhpF [b0351] or adhE [b1241]

5. alcohol dehydrogenase ethanol, EC 1.1.1.1, 1.1.1.71
   Ethanol + NAD+ <=> Nicotinamide adenine dinucleotide reduced + Acetaldehyde + H  (cytosol)
   Genes: frmA [b0356] or adhP [b1478] or adhE [b1241]

6. D lactate dehydrogenase, EC 1.1.1.28
   D Lactate + NAD+ <=> Nicotinamide adenine dinucleotide reduced + Pyruvate + H  (cytosol)
   Genes: dld [b2133] or ldhA [b1380]

7. pyruvate formate lyase, EC 2.3.1.54
   Pyruvate + CoA => Acetyl CoA + Formate  (cytosol)
   Genes: ((pflA [b0902] and pflB [b0903]) and grcA [b2579]) or (pflA [b0902] and pflB [b0903]) or (pflA [b0902] and tdcE [b3114]) or (pflD [b3951] and pflC [b3952])

8. Formate hydrogen lyase
   Formate + H => H2 + CO2  (cytosol)
   Genes: (fdhF [b4079] and (hyfA [b2481] and hyfB [b2482] and hyfC [b2483] and hyfD [b2484] and hyfE [b2485] and hyfF [b2486] and hyfG [b2487] and hyfH [b2488] and hyfI [b2489] and hyfJ [b2490])) or (fdhF [b4079] and (hycG [b2719] and hycF [b2720] and hycE [b2721] and hycD [b2722] and hycC [b2723] and hycB [b2724])) Closed in the default model.

9. oxaloacetate decarboxylase, EC 1.1.1.38, 1.1.1.40, 4.1.1.3
   Oxaloacetate + H => CO2 + Pyruvate  (cytosol)
   Genes: eda [b1850]